One subsystem of SRR9222180.asm1 (Gibbons-Lab/2021_microbiome_course_data), a genome-scale metabolic model of an organism or community that the file does not name: 20 reactions and 10 genes.
The model file names no subsystems; reactions are grouped by the subsystem or pathway that their identifiers have in BiGG, VMH, KEGG or MetaCyc, so a group may be only a fragment of its pathway.

1. GABA transport via ABC system  periplasm
   4-Aminobutanoate [periplasm] + ATP [cytosol] + H2O [cytosol] => 4-Aminobutanoate [cytosol] + ADP [cytosol] + H+ [cytosol] + Phosphate [cytosol]
   Genes: k141_288_47

2. Trans 4 Hydroxy D proline transport via ABC system
   Trans 4 Hydroxy L proline [periplasm] + ATP [cytosol] + H2O [cytosol] => Trans 4 Hydroxy L proline [cytosol] + ADP [cytosol] + H+ [cytosol] + Phosphate [cytosol]
   Genes: k141_800_75

3. L Alaninylglutamate  LalaLglu  transport via ABC system  periplasm
   L-alanine-L-glutamate [periplasm] + ATP [cytosol] + H2O [cytosol] => L-alanine-L-glutamate [cytosol] + ADP [cytosol] + H+ [cytosol] + Phosphate [cytosol]
   Genes: k141_585_3 and k141_585_5 and k141_585_6 and k141_585_7

4. L Alaninylhistidine  Ala His  transport via ABC system  periplasm
   L alaninylhistidine [periplasm] + ATP [cytosol] + H2O [cytosol] => ADP [cytosol] + L alaninylhistidine [cytosol] + H+ [cytosol] + Phosphate [cytosol]
   Genes: k141_585_3 and k141_585_5 and k141_585_6 and k141_585_7

5. L Alaninylleucine  Ala Leu  transport via ABC system  periplasm
   L alaninylleucine [periplasm] + ATP [cytosol] + H2O [cytosol] => ADP [cytosol] + L alaninylleucine [cytosol] + H+ [cytosol] + Phosphate [cytosol]
   Genes: k141_585_3 and k141_585_5 and k141_585_6 and k141_585_7

6. L Alaninylthreonine  Ala thr  transport via ABC system  periplasm
   L alaninylthreonine [periplasm] + ATP [cytosol] + H2O [cytosol] => ADP [cytosol] + L alaninylthreonine [cytosol] + H+ [cytosol] + Phosphate [cytosol]
   Genes: k141_585_3 and k141_585_5 and k141_585_6 and k141_585_7

7. L Alaninyltryptophan  Ala Trp  transport via ABC system  periplasm
   L alaninyltryptophan [periplasm] + ATP [cytosol] + H2O [cytosol] => ADP [cytosol] + L alaninyltryptophan [cytosol] + H+ [cytosol] + Phosphate [cytosol]
   Genes: k141_585_3 and k141_585_5 and k141_585_6 and k141_585_7

8. L Glycinylglutamine  Gly Gln  transport via ABC system  periplasm
   ATP [cytosol] + L glycinylglutamine [periplasm] + H2O [cytosol] => ADP [cytosol] + L glycinylglutamine [cytosol] + H+ [cytosol] + Phosphate [cytosol]
   Genes: k141_585_3 and k141_585_5 and k141_585_6 and k141_585_7

9. L Glycinylglutamate  Gly Glu  transport via ABC system  periplasm
   ATP [cytosol] + L glycinylglutamate [periplasm] + H2O [cytosol] => ADP [cytosol] + L glycinylglutamate [cytosol] + H+ [cytosol] + Phosphate [cytosol]
   Genes: k141_585_3 and k141_585_5 and k141_585_6 and k141_585_7

10. L Glycinilglycine  Gly Gly  transport via ABC system  periplasm
   ATP [cytosol] + Glycylglycine [periplasm] + H2O [cytosol] => ADP [cytosol] + Glycylglycine [cytosol] + H+ [cytosol] + Phosphate [cytosol]
   Genes: k141_585_3 and k141_585_5 and k141_585_6 and k141_585_7

11. L Glycinylmethionine  Gly Met  transport via ABC system  periplasm
   ATP [cytosol] + L Glycinylmethionine [periplasm] + H2O [cytosol] => ADP [cytosol] + L Glycinylmethionine [cytosol] + H+ [cytosol] + Phosphate [cytosol]
   Genes: k141_585_3 and k141_585_5 and k141_585_6 and k141_585_7

12. L Glycinilphenylalanin  Gly Phe  transport via ABC system  periplasm
   ATP [cytosol] + Glycylphenylalanine [periplasm] + H2O [cytosol] => ADP [cytosol] + Glycylphenylalanine [cytosol] + H+ [cytosol] + Phosphate [cytosol]
   Genes: k141_585_3 and k141_585_5 and k141_585_6 and k141_585_7

13. L Glycinylserine  Gly Ser  transport via ABC system  periplasm
   ATP [cytosol] + L glycinylserine [periplasm] + H2O [cytosol] => ADP [cytosol] + L glycinylserine [cytosol] + H+ [cytosol] + Phosphate [cytosol]
   Genes: k141_585_3 and k141_585_5 and k141_585_6 and k141_585_7

14. L Histidinylglycine  His Gly  transport via ABC system  periplasm
   ATP [cytosol] + H2O [cytosol] + L histidinylglycine [periplasm] => ADP [cytosol] + H+ [cytosol] + L histidinylglycine [cytosol] + Phosphate [cytosol]
   Genes: k141_585_3 and k141_585_5 and k141_585_6 and k141_585_7

15. L Histidinylhistidine  His His  transport via ABC system  periplasm
   ATP [cytosol] + H2O [cytosol] + L histidinylhistidine [periplasm] => ADP [cytosol] + H+ [cytosol] + L histidinylhistidine [cytosol] + Phosphate [cytosol]
   Genes: k141_585_3 and k141_585_5 and k141_585_6 and k141_585_7

16. L leucylleucine  leuleu  transport via ABC system  periplasm
   ATP [cytosol] + H2O [cytosol] + Leucylleucine [periplasm] => ADP [cytosol] + H+ [cytosol] + Leucylleucine [cytosol] + Phosphate [cytosol]
   Genes: k141_585_3 and k141_585_5 and k141_585_6 and k141_585_7

17. Phenylacetaldehyde transport via ABC system  periplasm
   ATP [cytosol] + H2O [cytosol] + Phenylacetaldehyde [periplasm] => ADP [cytosol] + H+ [cytosol] + Phenylacetaldehyde [cytosol] + Phosphate [cytosol]
   Genes: k141_400_11

18. Phenyl ethylamine transport via ABC system  periplasm
   ATP [cytosol] + H2O [cytosol] + Phenethylamine [periplasm] => ADP [cytosol] + H+ [cytosol] + Phenethylamine [cytosol] + Phosphate [cytosol]
   Genes: k141_400_11

19. Siroheme transport via ABC system  periplasm to cytosol
   ATP [cytosol] + H2O [cytosol] + Siroheme [periplasm] => ADP [cytosol] + H+ [cytosol] + Phosphate [cytosol] + Siroheme [cytosol]
   Genes: k141_403_58

20. Urea transport via ABC system (periplasm)
   ATP [cytosol] + H2O [cytosol] + Urea [periplasm] => ADP [cytosol] + H+ [cytosol] + Phosphate [cytosol] + Urea [cytosol]
   Genes: k141_1_37 or k141_586_13

Genes: k141_288_47, k141_800_75, k141_585_3, k141_585_5, k141_585_6, k141_585_7, k141_400_11, k141_403_58, k141_1_37, k141_586_13

Subsystem: Transport, ABC system